AGORA2 Escherichia coli KTE167: Transport, periplasmatic (part 2 of 6)
Organism: Escherichia coli KTE167
1137 reactions.

- L-alanyl-L-glutamine [extracellular space] <=> L-alanyl-L-glutamine [periplasm]. L-alanyl-L-glutamine diffusion extracellular to periplasm, no gene assigned.
- L-alanyl-L-glutamine [periplasm] + ATP [cytosol] + Water [cytosol] => ADP [cytosol] + L-alanyl-L-glutamine [cytosol] + proton [cytosol] + hydrogenphosphate [cytosol]. L-alanyl-L-glutamine transport via ABC system, periplasmatic, no gene assigned.
- L-alanyl-L-glutamate [extracellular space] <=> L-alanyl-L-glutamate [periplasm]. L-alanyl-L-glutamate diffusion extracellular to periplasm, no gene assigned.
- L-alanyl-L-glutamate [periplasm] + ATP [cytosol] + Water [cytosol] => ADP [cytosol] + L-alanyl-L-glutamate [cytosol] + proton [cytosol] + hydrogenphosphate [cytosol]. L-alanyl-L-glutamate transport via ABC system, periplasmatic, no gene assigned.
- L-alanylglycine [extracellular space] <=> L-alanylglycine [periplasm]. L-alanylglycine diffusion extracellular to periplasm, no gene assigned.
- L-alanylglycine [periplasm] + ATP [cytosol] + Water [cytosol] => ADP [cytosol] + L-alanylglycine [cytosol] + proton [cytosol] + hydrogenphosphate [cytosol]. L-alanylglycine transport via ABC system, periplasmatic, no gene assigned.
- L-alanyl-L-histidine [extracellular space] <=> L-alanyl-L-histidine [periplasm]. L-alanyl-L-histidine diffusion extracellular to periplasm, no gene assigned.
- L-alanyl-L-histidine [periplasm] + ATP [cytosol] + Water [cytosol] => ADP [cytosol] + L-alanyl-L-histidine [cytosol] + proton [cytosol] + hydrogenphosphate [cytosol]. L-alanyl-L-histidine transport via ABC system, periplasmatic, no gene assigned.
- L-alanyl-L-leucine [extracellular space] <=> L-alanyl-L-leucine [periplasm]. L-alanyl-L-leucine diffusion extracellular to periplasm, no gene assigned.
- L-alanyl-L-leucine [periplasm] + ATP [cytosol] + Water [cytosol] => ADP [cytosol] + L-alanyl-L-leucine [cytosol] + proton [cytosol] + hydrogenphosphate [cytosol]. L-alanyl-L-leucine transport via ABC system, periplasmatic, no gene assigned.
- L-alanyl-L-threonine [extracellular space] <=> L-alanyl-L-threonine [periplasm]. L-alanyl-L-threonine diffusion extracellular to periplasm, no gene assigned.
- L-alanyl-L-threonine [periplasm] + ATP [cytosol] + Water [cytosol] => ADP [cytosol] + L-alanyl-L-threonine [cytosol] + proton [cytosol] + hydrogenphosphate [cytosol]. L-alanyl-L-threonine transport via ABC system, periplasmatic, no gene assigned.
- D-alanine [extracellular space] <=> D-alanine [periplasm]. D-alanine diffusion extracellular to periplasm, no gene assigned.
- D-alanine [periplasm] + proton [periplasm] <=> D-alanine [cytosol] + proton [cytosol]. D-Alanine Transport via Proton Symport, periplasmatic, no gene assigned.
- L-alanine [extracellular space] <=> L-alanine [periplasm]. L-alanine diffusion extracellular to periplasm, no gene assigned.
- L-alanine [periplasm] <=> L-alanine [cytosol]. Transport of Alanine via Pat4, periplasmatic, no gene assigned.
- L-alanine [periplasm] + proton [periplasm] => L-alanine [cytosol] + proton [cytosol]. L-alanine transport in via proton symport, periplasmatic, no gene assigned.
- Allantoin [extracellular space] <=> Allantoin [periplasm]. Allantoin diffusion extracellular to periplasm, no gene assigned.
- Allantoin [periplasm] + proton [periplasm] <=> Allantoin [cytosol] + proton [cytosol]. Allatoin transport in via proton symport, periplasmatic, no gene assigned.
- 4-Hydroxyalprazolam Glucuronide [extracellular space] <=> 4-Hydroxyalprazolam Glucuronide [periplasm]. 4-Hydroxyalprazolam Glucuronide diffusion extracellular to periplasm, no gene assigned.
- 4-Hydroxyalprazolam Glucuronide [periplasm] + proton [periplasm] => 4-Hydroxyalprazolam Glucuronide [cytosol] + proton [cytosol]. Glucuronate transport in via proton symport 4-Hydroxyalprazolam Glucuronide, periplasmatic, no gene assigned.
- 4-Hydroxyalprazolam [cytosol] => 4-Hydroxyalprazolam [periplasm]. beta-glucuronidase reaction product export 4-Hydroxyalprazolam, periplasmatic, no gene assigned.
- 4-Hydroxyalprazolam [extracellular space] <=> 4-Hydroxyalprazolam [periplasm]. 4-Hydroxyalprazolam diffusion extracellular to periplasm, no gene assigned.
- Alpha-Hydroxyalprazolam Glucuronide [extracellular space] <=> Alpha-Hydroxyalprazolam Glucuronide [periplasm]. Alpha-Hydroxyalprazolam Glucuronide diffusion extracellular to periplasm, no gene assigned.
- Alpha-Hydroxyalprazolam Glucuronide [periplasm] + proton [periplasm] => Alpha-Hydroxyalprazolam Glucuronide [cytosol] + proton [cytosol]. Glucuronate transport in via proton symport Alpha-Hydroxyalprazolam Glucuronide, periplasmatic, no gene assigned.
- Alpha-Hydroxyalprazolam [cytosol] => Alpha-Hydroxyalprazolam [periplasm]. beta-glucuronidase reaction product export Alpha-Hydroxyalprazolam, periplasmatic, no gene assigned.
- Alpha-Hydroxyalprazolam [extracellular space] <=> Alpha-Hydroxyalprazolam [periplasm]. Alpha-Hydroxyalprazolam diffusion extracellular to periplasm, no gene assigned.
- Desmethylalfentanil Glucuronide (AM14 Glucuronide) [extracellular space] <=> Desmethylalfentanil Glucuronide (AM14 Glucuronide) [periplasm]. Desmethylalfentanil Glucuronide (AM14 Glucuronide) diffusion extracellular to periplasm, no gene assigned.
- Desmethylalfentanil Glucuronide (AM14 Glucuronide) [periplasm] + proton [periplasm] => Desmethylalfentanil Glucuronide (AM14 Glucuronide) [cytosol] + proton [cytosol]. Glucuronate transport in via proton symport Desmethylalfentanil Glucuronide (AM14 Glucuronide), periplasmatic, no gene assigned.
- Desmethylalfentanil (AM14) [cytosol] => Desmethylalfentanil (AM14) [periplasm]. beta-glucuronidase reaction product export Desmethylalfentanil (AM14), periplasmatic, no gene assigned.
- Desmethylalfentanil (AM14) [extracellular space] <=> Desmethylalfentanil (AM14) [periplasm]. Desmethylalfentanil (AM14) diffusion extracellular to periplasm, no gene assigned.
- AM1c (cyclosporine) [cytosol] => AM1c (cyclosporine) [periplasm]. beta-glucuronidase reaction product export AM1c (cyclosporine), periplasmatic, no gene assigned.
- AM1c (cyclosporine) [extracellular space] <=> AM1c (cyclosporine) [periplasm]. AM1c (cyclosporine) diffusion extracellular to periplasm, no gene assigned.
- AM1c-glucuronide (cyclosporine) [extracellular space] <=> AM1c-glucuronide (cyclosporine) [periplasm]. AM1c-glucuronide (cyclosporine) diffusion extracellular to periplasm, no gene assigned.
- AM1c-glucuronide (cyclosporine) [periplasm] + proton [periplasm] => AM1c-glucuronide (cyclosporine) [cytosol] + proton [cytosol]. Glucuronate transport in via proton symport AM1c-glucuronide (cyclosporine), periplasmatic, no gene assigned.
- N-(4-Hydroxyphenyl)Propanamide Glucuronide (AM5 Glucuronide) [extracellular space] <=> N-(4-Hydroxyphenyl)Propanamide Glucuronide (AM5 Glucuronide) [periplasm]. N-(4-Hydroxyphenyl)Propanamide Glucuronide (AM5 Glucuronide) diffusion extracellular to periplasm, no gene assigned.
- N-(4-Hydroxyphenyl)Propanamide Glucuronide (AM5 Glucuronide) [periplasm] + proton [periplasm] => N-(4-Hydroxyphenyl)Propanamide Glucuronide (AM5 Glucuronide) [cytosol] + proton [cytosol]. Glucuronate transport in via proton symport N-(4-Hydroxyphenyl)Propanamide Glucuronide (AM5 Glucuronide), periplasmatic, no gene assigned.
- N-(4-Hydroxyphenyl)Propanamide (AM5) [cytosol] => N-(4-Hydroxyphenyl)Propanamide (AM5) [periplasm]. beta-glucuronidase reaction product export N-(4-Hydroxyphenyl)Propanamide (AM5), periplasmatic, no gene assigned.
- N-(4-Hydroxyphenyl)Propanamide (AM5) [extracellular space] <=> N-(4-Hydroxyphenyl)Propanamide (AM5) [periplasm]. N-(4-Hydroxyphenyl)Propanamide (AM5) diffusion extracellular to periplasm, no gene assigned.
- Desmethylnoralfentanil Glucuronide (AM6 Glucuronide) [extracellular space] <=> Desmethylnoralfentanil Glucuronide (AM6 Glucuronide) [periplasm]. Desmethylnoralfentanil Glucuronide (AM6 Glucuronide) diffusion extracellular to periplasm, no gene assigned.
- Desmethylnoralfentanil Glucuronide (AM6 Glucuronide) [periplasm] + proton [periplasm] => Desmethylnoralfentanil Glucuronide (AM6 Glucuronide) [cytosol] + proton [cytosol]. Glucuronate transport in via proton symport Desmethylnoralfentanil Glucuronide (AM6 Glucuronide), periplasmatic, no gene assigned.
- Desmethylnoralfentanil (AM6) [cytosol] => Desmethylnoralfentanil (AM6) [periplasm]. beta-glucuronidase reaction product export Desmethylnoralfentanil (AM6), periplasmatic, no gene assigned.
- Desmethylnoralfentanil (AM6) [extracellular space] <=> Desmethylnoralfentanil (AM6) [periplasm]. Desmethylnoralfentanil (AM6) diffusion extracellular to periplasm, no gene assigned.
- Carboxylamiodarone Glucuronide (M19) [extracellular space] <=> Carboxylamiodarone Glucuronide (M19) [periplasm]. Carboxylamiodarone Glucuronide (M19) diffusion extracellular to periplasm, no gene assigned.
- Carboxylamiodarone Glucuronide (M19) [periplasm] + proton [periplasm] => Carboxylamiodarone Glucuronide (M19) [cytosol] + proton [cytosol]. Glucuronate transport in via proton symport Carboxylamiodarone Glucuronide (M19), periplasmatic, no gene assigned.
- Carboxylamiodarone (M12) [cytosol] => Carboxylamiodarone (M12) [periplasm]. beta-glucuronidase reaction product export Carboxylamiodarone (M12), periplasmatic, no gene assigned.
- Carboxylamiodarone (M12) [extracellular space] <=> Carboxylamiodarone (M12) [periplasm]. Carboxylamiodarone (M12) diffusion extracellular to periplasm, no gene assigned.
- Amiodarone Glucuronide (M16) [extracellular space] <=> Amiodarone Glucuronide (M16) [periplasm]. Amiodarone Glucuronide (M16) diffusion extracellular to periplasm, no gene assigned.
- Amiodarone Glucuronide (M16) [periplasm] + proton [periplasm] => Amiodarone Glucuronide (M16) [cytosol] + proton [cytosol]. Glucuronate transport in via proton symport Amiodarone Glucuronide (M16), periplasmatic, no gene assigned.
- Amiodarone [cytosol] => Amiodarone [periplasm]. beta-glucuronidase reaction product export Amiodarone, periplasmatic, no gene assigned.
- Amiodarone [extracellular space] <=> Amiodarone [periplasm]. Amiodarone diffusion extracellular to periplasm, no gene assigned.
- Amantadine M6 Glucuronide [extracellular space] <=> Amantadine M6 Glucuronide [periplasm]. Amantadine M6 Glucuronide diffusion extracellular to periplasm, no gene assigned.
- Amantadine M6 Glucuronide [periplasm] + proton [periplasm] => Amantadine M6 Glucuronide [cytosol] + proton [cytosol]. Glucuronate transport in via proton symport Amantadine M6 Glucuronide, periplasmatic, no gene assigned.
- Oxidation Product Of M3 M6 [cytosol] => Oxidation Product Of M3 M6 [periplasm]. beta-glucuronidase reaction product export Oxidation Product Of M3 M6, periplasmatic, no gene assigned.
- Oxidation Product Of M3 M6 [extracellular space] <=> Oxidation Product Of M3 M6 [periplasm]. Oxidation Product Of M3 M6 diffusion extracellular to periplasm, no gene assigned.
- 4-Aminobenzoylglycine Glucuronide [extracellular space] <=> 4-Aminobenzoylglycine Glucuronide [periplasm]. 4-Aminobenzoylglycine Glucuronide diffusion extracellular to periplasm, no gene assigned.
- 4-Aminobenzoylglycine Glucuronide [periplasm] + proton [periplasm] => 4-Aminobenzoylglycine Glucuronide [cytosol] + proton [cytosol]. Glucuronate transport in via proton symport 4-Aminobenzoylglycine Glucuronide, periplasmatic, no gene assigned.
- 4-Aminobenzoylglycine [cytosol] => 4-Aminobenzoylglycine [periplasm]. beta-glucuronidase reaction product export 4-Aminobenzoylglycine, periplasmatic, no gene assigned.
- 4-Aminobenzoylglycine [extracellular space] <=> 4-Aminobenzoylglycine [periplasm]. 4-Aminobenzoylglycine diffusion extracellular to periplasm, no gene assigned.
- L-arabinose [extracellular space] <=> L-arabinose [periplasm]. L-arabinose diffusion extracellular to periplasm, no gene assigned.
- L-arabinose [periplasm] + ATP [cytosol] + Water [cytosol] => ADP [cytosol] + L-arabinose [cytosol] + proton [cytosol] + hydrogenphosphate [cytosol]. L-arabinose transport via ABC system, periplasmatic (EC 3.6.3.17), no gene assigned.
- Arbutin [extracellular space] <=> Arbutin [periplasm]. Arbutin diffusion extracellular to periplasm, no gene assigned.
- Arbutin [periplasm] + Phosphoenolpyruvate [cytosol] => Arbutin 6-phosphate [cytosol] + Pyruvate [cytosol]. arbutin transport via PEP:Pyr PTS, periplasmatic, no gene assigned.
- L-arginine [extracellular space] <=> L-arginine [periplasm]. L-arginine diffusion extracellular to periplasm, no gene assigned.
- L-arginine [periplasm] + Ornithine [cytosol] <=> L-arginine [cytosol] + Ornithine [periplasm]. Y+Lat2 Utilized Transport, periplasmatic, no gene assigned.
- Ornithine [extracellular space] <=> Ornithine [periplasm]. Ornithine diffusion extracellular to periplasm, no gene assigned.
- Ornithine [cytosol] + Putrescine [periplasm] <=> Ornithine [periplasm] + Putrescine [cytosol]. putrescine/ornithine antiporter, periplasmatic, no gene assigned.
- Putrescine [cytosol] => Putrescine [periplasm]. putrescine excretion (cytosol to extracellular), periplasmatic, no gene assigned.
- ATP [cytosol] + Water [cytosol] + Putrescine [periplasm] => ADP [cytosol] + proton [cytosol] + hydrogenphosphate [cytosol] + Putrescine [cytosol]. Putrescine-ABC transport, periplasmatic (EC 3.6.3.31), no gene assigned.
- proton [periplasm] + Putrescine [periplasm] => proton [cytosol] + Putrescine [cytosol]. putrescine transport in via proton symport, periplasmatic, no gene assigned.
- Putrescine [extracellular space] <=> Putrescine [periplasm]. Putrescine diffusion extracellular to periplasm, no gene assigned.
- L-asparagine [extracellular space] <=> L-asparagine [periplasm]. L-asparagine diffusion extracellular to periplasm, no gene assigned.
- L-asparagine [periplasm] + proton [periplasm] <=> L-asparagine [cytosol] + proton [cytosol]. L-asparagine reversible transport via proton symport, periplasmatic, no gene assigned.
- L-aspartate [extracellular space] <=> L-aspartate [periplasm]. L-aspartate diffusion extracellular to periplasm, no gene assigned.
- L-aspartate [periplasm] + ATP [cytosol] + Water [cytosol] => ADP [cytosol] + L-aspartate [cytosol] + proton [cytosol] + hydrogenphosphate [cytosol]. L-aspartate transport via ABC system, periplasmatic (EC 3.6.3.21), no gene assigned.
- L-aspartate [periplasm] + 2 proton [periplasm] => L-aspartate [cytosol] + 2 proton [cytosol]. Aspartate transport via proton symport (2 H) irreversible, periplasmatic, no gene assigned.
- L-aspartate [periplasm] + 3 proton [periplasm] => L-aspartate [cytosol] + 3 proton [cytosol]. L-asparate transport via proton symport (3 H), periplasmatic, no gene assigned.
- atorvastatin-acid [cytosol] => atorvastatin-acid [periplasm]. beta-glucuronidase reaction product export atorvastatin-acid, periplasmatic, no gene assigned.
- atorvastatin-acid [extracellular space] <=> atorvastatin-acid [periplasm]. atorvastatin-acid diffusion extracellular to periplasm, no gene assigned.
- atorvastatin-acyl-glucuronide / G2 [extracellular space] <=> atorvastatin-acyl-glucuronide / G2 [periplasm]. atorvastatin-acyl-glucuronide / G2 diffusion extracellular to periplasm, no gene assigned.
- atorvastatin-acyl-glucuronide / G2 [periplasm] + proton [periplasm] => atorvastatin-acyl-glucuronide / G2 [cytosol] + proton [cytosol]. Glucuronate transport in via proton symport atorvastatin-acyl-glucuronide / G2, periplasmatic, no gene assigned.
- atorvastatin-ether-glucuronide -G1 [extracellular space] <=> atorvastatin-ether-glucuronide -G1 [periplasm]. atorvastatin-ether-glucuronide -G1 diffusion extracellular to periplasm, no gene assigned.
- atorvastatin-ether-glucuronide -G1 [periplasm] + proton [periplasm] => atorvastatin-ether-glucuronide -G1 [cytosol] + proton [cytosol]. Glucuronate transport in via proton symport atorvastatin-ether-glucuronide -G1, periplasmatic, no gene assigned.
- atorvastatin-lactone-ether-glucuronide / G3 [extracellular space] <=> atorvastatin-lactone-ether-glucuronide / G3 [periplasm]. atorvastatin-lactone-ether-glucuronide / G3 diffusion extracellular to periplasm, no gene assigned.
- atorvastatin-lactone-ether-glucuronide / G3 [periplasm] + proton [periplasm] => atorvastatin-lactone-ether-glucuronide / G3 [cytosol] + proton [cytosol]. Glucuronate transport in via proton symport atorvastatin-lactone-ether-glucuronide / G3, periplasmatic, no gene assigned.
- atorvastatin-lactone [cytosol] => atorvastatin-lactone [periplasm]. beta-glucuronidase reaction product export atorvastatin-lactone, periplasmatic, no gene assigned.
- atorvastatin-lactone [extracellular space] <=> atorvastatin-lactone [periplasm]. atorvastatin-lactone diffusion extracellular to periplasm, no gene assigned.
- Bis-(P-Hydroxy-Phenyl)-Pyridyl-2-Methane Glucuronide [extracellular space] <=> Bis-(P-Hydroxy-Phenyl)-Pyridyl-2-Methane Glucuronide [periplasm]. Bis-(P-Hydroxy-Phenyl)-Pyridyl-2-Methane Glucuronide diffusion extracellular to periplasm, no gene assigned.
- Bis-(P-Hydroxy-Phenyl)-Pyridyl-2-Methane Glucuronide [periplasm] + proton [periplasm] => Bis-(P-Hydroxy-Phenyl)-Pyridyl-2-Methane Glucuronide [cytosol] + proton [cytosol]. Glucuronate transport in via proton symport Bis-(P-Hydroxy-Phenyl)-Pyridyl-2-Methane Glucuronide, periplasmatic, no gene assigned.
- (Bis-(P-Hydroxyphenyl)-Pyridyl-2-Methane [cytosol] => (Bis-(P-Hydroxyphenyl)-Pyridyl-2-Methane [periplasm]. beta-glucuronidase reaction product export (Bis-(P-Hydroxyphenyl)-Pyridyl-2-Methane, periplasmatic, no gene assigned.
- (Bis-(P-Hydroxyphenyl)-Pyridyl-2-Methane [extracellular space] <=> (Bis-(P-Hydroxyphenyl)-Pyridyl-2-Methane [periplasm]. (Bis-(P-Hydroxyphenyl)-Pyridyl-2-Methane diffusion extracellular to periplasm, no gene assigned.
- BILR 355 [cytosol] => BILR 355 [periplasm]. beta-glucuronidase reaction product export BILR 355, periplasmatic, no gene assigned.
- BILR 355 [extracellular space] <=> BILR 355 [periplasm]. BILR 355 diffusion extracellular to periplasm, no gene assigned.
- BILR M10 [extracellular space] <=> BILR M10 [periplasm]. BILR M10 diffusion extracellular to periplasm, no gene assigned.
- BILR M10 [periplasm] + proton [periplasm] => BILR M10 [cytosol] + proton [cytosol]. Glucuronate transport in via proton symport BILR M10, periplasmatic, no gene assigned.
- BILR M12 [extracellular space] <=> BILR M12 [periplasm]. BILR M12 diffusion extracellular to periplasm, no gene assigned.
- BILR M12 [periplasm] + proton [periplasm] => BILR M12 [cytosol] + proton [cytosol]. Glucuronate transport in via proton symport BILR M12, periplasmatic, no gene assigned.
- BILR M14 [cytosol] => BILR M14 [periplasm]. beta-glucuronidase reaction product export BILR M14, periplasmatic, no gene assigned.
- BILR M14 [extracellular space] <=> BILR M14 [periplasm]. BILR M14 diffusion extracellular to periplasm, no gene assigned.
- BILR M15 [extracellular space] <=> BILR M15 [periplasm]. BILR M15 diffusion extracellular to periplasm, no gene assigned.
- BILR M15 [periplasm] + proton [periplasm] => BILR M15 [cytosol] + proton [cytosol]. Glucuronate transport in via proton symport BILR M15, periplasmatic, no gene assigned.
- BILR M16 [extracellular space] <=> BILR M16 [periplasm]. BILR M16 diffusion extracellular to periplasm, no gene assigned.
- BILR M16 [periplasm] + proton [periplasm] => BILR M16 [cytosol] + proton [cytosol]. Glucuronate transport in via proton symport BILR M16, periplasmatic, no gene assigned.
- BILR M7 [cytosol] => BILR M7 [periplasm]. beta-glucuronidase reaction product export BILR M7, periplasmatic, no gene assigned.
- BILR M7 [extracellular space] <=> BILR M7 [periplasm]. BILR M7 diffusion extracellular to periplasm, no gene assigned.
- Bosentan Glucuronide [extracellular space] <=> Bosentan Glucuronide [periplasm]. Bosentan Glucuronide diffusion extracellular to periplasm, no gene assigned.
- Bosentan Glucuronide [periplasm] + proton [periplasm] => Bosentan Glucuronide [cytosol] + proton [cytosol]. Glucuronate transport in via proton symport Bosentan Glucuronide, periplasmatic, no gene assigned.
- Bosentan [cytosol] => Bosentan [periplasm]. beta-glucuronidase reaction product export Bosentan, periplasmatic, no gene assigned.
- Bosentan [extracellular space] <=> Bosentan [periplasm]. Bosentan diffusion extracellular to periplasm, no gene assigned.
- Biotin [extracellular space] <=> Biotin [periplasm]. Biotin diffusion extracellular to periplasm, no gene assigned.
- Biotin [periplasm] <=> Biotin [cytosol]. Biotin uptake via permease (reversible), periplasmatic, no gene assigned.
- butanesulfonate [extracellular space] <=> butanesulfonate [periplasm]. butanesulfonate diffusion extracellular to periplasm, no gene assigned.
- ATP [cytosol] + butanesulfonate [periplasm] + Water [cytosol] => ADP [cytosol] + butanesulfonate [cytosol] + proton [cytosol] + hydrogenphosphate [cytosol]. butanesulfonate transport via ABC system, periplasmatic, no gene assigned.
- Butyrate [extracellular space] <=> Butyrate [periplasm]. butyrate diffusion extracellular to periplasm, no gene assigned.
- Butyrate [periplasm] + proton [periplasm] <=> Butyrate [cytosol] + proton [cytosol]. Butyrate Transport via Proton Symport, Reversible, periplasmatic, no gene assigned.
- Benzamide [periplasm] + proton [periplasm] <=> Benzamide [cytosol] + proton [cytosol]. Benzamide transport via proton symport, periplasm, no gene assigned.
- Benzoic Acid Glucuronide [extracellular space] <=> Benzoic Acid Glucuronide [periplasm]. Benzoic Acid Glucuronide diffusion extracellular to periplasm, no gene assigned.
- Benzoic Acid Glucuronide [periplasm] + proton [periplasm] => Benzoic Acid Glucuronide [cytosol] + proton [cytosol]. Glucuronate transport in via proton symport Benzoic Acid Glucuronide, periplasmatic, no gene assigned.
- benzoate [cytosol] => benzoate [periplasm]. beta-glucuronidase reaction product export Benzoate, periplasmatic, no gene assigned.
- benzoate [extracellular space] <=> benzoate [periplasm]. benzoate diffusion extracellular to periplasm, no gene assigned.
- chenodeoxycholate [extracellular space] <=> chenodeoxycholate [periplasm]. chenodeoxycholate diffusion extracellular to periplasm, no gene assigned.
- chenodeoxycholate [periplasm] + proton [periplasm] <=> chenodeoxycholate [cytosol] + proton [cytosol]. Bile acid transport, chenodeoxycholate, periplasmatic, no gene assigned.
- calcium(2+) [extracellular space] <=> calcium(2+) [periplasm]. calcium(2+) diffusion extracellular to periplasm (EC 3.6.3.8), no gene assigned.
- calcium(2+) [periplasm] + proton [cytosol] => calcium(2+) [cytosol] + proton [periplasm]. Calcium transport via proton antiport, irreversible, periplasmatic, no gene assigned.
- S-carboxy ibuprofen glucuronide [extracellular space] <=> S-carboxy ibuprofen glucuronide [periplasm]. S-carboxy ibuprofen glucuronide diffusion extracellular to periplasm, no gene assigned.
- S-carboxy ibuprofen glucuronide [periplasm] + proton [periplasm] => S-carboxy ibuprofen glucuronide [cytosol] + proton [cytosol]. Glucuronate transport in via proton symport (in),S-carboxy ibuprofen glucuronide, periplasmatic, no gene assigned.
- S-carboxy ibuprofen [cytosol] => S-carboxy ibuprofen [periplasm]. beta-glucuronidase reaction product export,S-carboxy ibuprofen, periplasmatic, no gene assigned.
- S-carboxy ibuprofen [extracellular space] <=> S-carboxy ibuprofen [periplasm]. S-carboxy ibuprofen diffusion extracellular to periplasm, no gene assigned.
- Cob(I)alamin [extracellular space] <=> Cob(I)alamin [periplasm]. Cob(I)alamin diffusion extracellular to periplasm, no gene assigned.
- ATP [cytosol] + Cob(I)alamin [periplasm] + Water [cytosol] => ADP [cytosol] + Cob(I)alamin [cytosol] + proton [cytosol] + hydrogenphosphate [cytosol]. Cob(1)alamin transport via ABC system, periplasmatic (EC 3.6.3.33), no gene assigned.
- Cob(I)alamin [cytosol] => Cob(I)alamin [periplasm]. Cobalamin secretion, periplasmatic, no gene assigned.
- Cob(II)alamin [extracellular space] <=> Cob(II)alamin [periplasm]. Cob(II)alamin diffusion extracellular to periplasm, no gene assigned.
- ATP [cytosol] + Cob(II)alamin [periplasm] + Water [cytosol] => ADP [cytosol] + Cob(II)alamin [cytosol] + proton [cytosol] + hydrogenphosphate [cytosol]. Cob(II)alamin transport via ABC system, periplasmatic, no gene assigned.
- Carbamazepine Glucuronide [extracellular space] <=> Carbamazepine Glucuronide [periplasm]. Carbamazepine Glucuronide diffusion extracellular to periplasm, no gene assigned.
- Carbamazepine Glucuronide [periplasm] + proton [periplasm] => Carbamazepine Glucuronide [cytosol] + proton [cytosol]. Glucuronate transport in via proton symport Carbamazepine Glucuronide, periplasmatic, no gene assigned.
- Carbamazepine [cytosol] => Carbamazepine [periplasm]. beta-glucuronidase reaction product export Carbamazepine, periplasmatic, no gene assigned.
- Carbamazepine [extracellular space] <=> Carbamazepine [periplasm]. Carbamazepine diffusion extracellular to periplasm, no gene assigned.
- ATP [cytosol] + Cadmium [cytosol] + Water [cytosol] => ADP [cytosol] + Cadmium [periplasm] + proton [cytosol] + hydrogenphosphate [cytosol]. cadmium transport out via ABC system, periplasmatic, no gene assigned.
- Cadmium [extracellular space] <=> Cadmium [periplasm]. Cadmium diffusion extracellular to periplasm, no gene assigned.
- CD6168 Glucuronide [extracellular space] <=> CD6168 Glucuronide [periplasm]. CD6168 Glucuronide diffusion extracellular to periplasm, no gene assigned.
- CD6168 Glucuronide [periplasm] + proton [periplasm] => CD6168 Glucuronide [cytosol] + proton [cytosol]. Glucuronate transport in via proton symport CD6168 Glucuronide, periplasmatic, no gene assigned.
- CD6168 [cytosol] => CD6168 [periplasm]. beta-glucuronidase reaction product export CD6168, periplasmatic, no gene assigned.
- CD6168 [extracellular space] <=> CD6168 [periplasm]. CD6168 diffusion extracellular to periplasm, no gene assigned.
- cellobiose [extracellular space] <=> cellobiose [periplasm]. cellobiose diffusion extracellular to periplasm, no gene assigned.
- cellobiose [periplasm] + Phosphoenolpyruvate [cytosol] => 6-Phospho-beta-D-glucosyl-(1,4)-D-glucose [cytosol] + Pyruvate [cytosol]. cellobiose transport via PEPPyr PTS, periplasmatic, no gene assigned.
- L-cysteinylglycine [extracellular space] <=> L-cysteinylglycine [periplasm]. L-cysteinylglycine diffusion extracellular to periplasm, no gene assigned.
- ATP [cytosol] + L-cysteinylglycine [periplasm] + Water [cytosol] => ADP [cytosol] + L-cysteinylglycine [cytosol] + proton [cytosol] + hydrogenphosphate [cytosol]. L-cysteinylglycine transport via ABC system, periplasmatic, no gene assigned.
- Chloramphenicol 3-Glucuronide [extracellular space] <=> Chloramphenicol 3-Glucuronide [periplasm]. Chloramphenicol 3-Glucuronide diffusion extracellular to periplasm, no gene assigned.
- Chloramphenicol 3-Glucuronide [periplasm] + proton [periplasm] => Chloramphenicol 3-Glucuronide [cytosol] + proton [cytosol]. Glucuronate transport in via proton symport Chloramphenicol 3-Glucuronide, periplasmatic, no gene assigned.
- Chloramphenicol [cytosol] => Chloramphenicol [periplasm]. beta-glucuronidase reaction product export Chloramphenicol, periplasmatic, no gene assigned.
- Chloramphenicol [extracellular space] <=> Chloramphenicol [periplasm]. Chloramphenicol diffusion extracellular to periplasm, no gene assigned.
- Cholate [extracellular space] <=> Cholate [periplasm]. Cholate diffusion extracellular to periplasm, no gene assigned.
- Cholate [periplasm] + proton [periplasm] <=> Cholate [cytosol] + proton [cytosol]. Bile acid transport, cholate, periplasmatic, no gene assigned.
- Choline [extracellular space] <=> Choline [periplasm]. Choline diffusion extracellular to periplasm, no gene assigned.
- Choline [periplasm] + proton [periplasm] <=> Choline [cytosol] + proton [cytosol]. choline transport via proton symport, reversible, periplasmatic, no gene assigned.
- Citrate [extracellular space] <=> Citrate [periplasm]. Citrate diffusion extracellular to periplasm, no gene assigned.
- Citrate [periplasm] + Succinate [cytosol] <=> Citrate [cytosol] + Succinate [periplasm]. Citrate transport via succinate antiport, periplasmatic, no gene assigned.
- 2 proton [periplasm] + Succinate [periplasm] => 2 proton [cytosol] + Succinate [cytosol]. succinate transport via proton symport (2 H), periplasmatic, no gene assigned.
- Succinate [cytosol] <=> Succinate [periplasm]. Succinate transport via diffusion, periplasmatic, no gene assigned.
- 3 proton [periplasm] + Succinate [periplasm] => 3 proton [cytosol] + Succinate [cytosol]. Succintate transport via proton symport (3 H), periplasmatic, no gene assigned.
- Succinate [extracellular space] <=> Succinate [periplasm]. Succinate diffusion extracellular to periplasm, no gene assigned.
- ATP [cytosol] + 2 Citrate [periplasm] + Fe3+ [periplasm] + Water [cytosol] => ADP [cytosol] + 2 Citrate [cytosol] + Fe3+ [cytosol] + proton [cytosol] + hydrogenphosphate [cytosol]. iron (III) dicitrate transport via ABC system, periplasmatic, no gene assigned.
- Carboxycelecoxib Glucuronide [extracellular space] <=> Carboxycelecoxib Glucuronide [periplasm]. Carboxycelecoxib Glucuronide diffusion extracellular to periplasm, no gene assigned.
- Carboxycelecoxib Glucuronide [periplasm] + proton [periplasm] => Carboxycelecoxib Glucuronide [cytosol] + proton [cytosol]. Glucuronate transport in via proton symport Carboxycelecoxib Glucuronide, periplasmatic, no gene assigned.
- Carboxycelecoxib [cytosol] => Carboxycelecoxib [periplasm]. beta-glucuronidase reaction product export Carboxycelecoxib, periplasmatic, no gene assigned.
- Carboxycelecoxib [extracellular space] <=> Carboxycelecoxib [periplasm]. Carboxycelecoxib diffusion extracellular to periplasm, no gene assigned.
- Celecoxib Glucuronide [extracellular space] <=> Celecoxib Glucuronide [periplasm]. Celecoxib Glucuronide diffusion extracellular to periplasm, no gene assigned.
- Celecoxib Glucuronide [periplasm] + proton [periplasm] => Celecoxib Glucuronide [cytosol] + proton [cytosol]. Glucuronate transport in via proton symport Celecoxib Glucuronide, periplasmatic, no gene assigned.
- Celecoxib [cytosol] => Celecoxib [periplasm]. beta-glucuronidase reaction product export Celecoxib, periplasmatic, no gene assigned.
- Celecoxib [extracellular space] <=> Celecoxib [periplasm]. Celecoxib diffusion extracellular to periplasm, no gene assigned.
- Clopidogrel Carboxylic Acid [cytosol] => Clopidogrel Carboxylic Acid [periplasm]. beta-glucuronidase reaction product export Clopidogrel Carboxylic Acid, periplasmatic, no gene assigned.
- Clopidogrel Carboxylic Acid [extracellular space] <=> Clopidogrel Carboxylic Acid [periplasm]. Clopidogrel Carboxylic Acid diffusion extracellular to periplasm, no gene assigned.
- Clopidogrel Acyl-Beta-D-Glucuronide [extracellular space] <=> Clopidogrel Acyl-Beta-D-Glucuronide [periplasm]. Clopidogrel Acyl-Beta-D-Glucuronide diffusion extracellular to periplasm, no gene assigned.
- Clopidogrel Acyl-Beta-D-Glucuronide [periplasm] + proton [periplasm] => Clopidogrel Acyl-Beta-D-Glucuronide [cytosol] + proton [cytosol]. Glucuronate transport in via proton symport Clopidogrel Acyl-Beta-D-Glucuronide, periplasmatic, no gene assigned.
- Chloride [extracellular space] <=> Chloride [periplasm]. Chloride diffusion extracellular to periplasm, no gene assigned.
- Chloride [periplasm] <=> Chloride [cytosol]. Major Facilitator(MFS) TCDB:2.A.1.14.6, periplasmatic, no gene assigned.
- Carbon dioxide [extracellular space] <=> Carbon dioxide [periplasm]. carbon dioxide diffusion extracellular to periplasm, no gene assigned.
- Carbon dioxide [periplasm] <=> Carbon dioxide [cytosol]. CO2 Transporter via Diffusion, periplasmatic, no gene assigned.
- Co2+ [extracellular space] <=> Co2+ [periplasm]. Co2+ diffusion extracellular to periplasm, no gene assigned.
- Co2+ [cytosol] <=> Co2+ [periplasm]. cobalt transport in/out via permease (no H+), periplasmatic, no gene assigned.
- L-Carnitine [extracellular space] <=> L-Carnitine [periplasm]. L-Carnitine diffusion extracellular to periplasm, no gene assigned.
- L-Carnitine [periplasm] + gamma-butyrobetaine [cytosol] <=> L-Carnitine [cytosol] + gamma-butyrobetaine [periplasm]. Carnitine/butyrobetaine antiporter, periplasmatic, no gene assigned.
- gamma-butyrobetaine [extracellular space] <=> gamma-butyrobetaine [periplasm]. gamma-butyrobetaine diffusion extracellular to periplasm, no gene assigned.
- cerivastatin-M1 [cytosol] => cerivastatin-M1 [periplasm]. beta-glucuronidase reaction product export cerivastatin-M1, periplasmatic, no gene assigned.
- cerivastatin-M1 [extracellular space] <=> cerivastatin-M1 [periplasm]. cerivastatin-M1 diffusion extracellular to periplasm, no gene assigned.
- cerivastatin-M23 [cytosol] => cerivastatin-M23 [periplasm]. beta-glucuronidase reaction product export cerivastatin-M23, periplasmatic, no gene assigned.
- cerivastatin-M23 [extracellular space] <=> cerivastatin-M23 [periplasm]. cerivastatin-M23 diffusion extracellular to periplasm, no gene assigned.
- cytosine [extracellular space] <=> cytosine [periplasm]. cytosine diffusion extracellular to periplasm, no gene assigned.
- cytosine [periplasm] + proton [periplasm] => cytosine [cytosol] + proton [cytosol]. cytosine transport in via proton symport, periplasmatic, no gene assigned.
- crotonobetaine [extracellular space] <=> crotonobetaine [periplasm]. crotonobetaine diffusion extracellular to periplasm, no gene assigned.
- crotonobetaine [cytosol] => crotonobetaine [periplasm]. Crotonobetaine transport, periplasmatic, no gene assigned.
- Cu2+ [extracellular space] <=> Cu2+ [periplasm]. Cu2+ diffusion extracellular to periplasm, no gene assigned.
- ATP [cytosol] + Cu2+ [periplasm] + Water [cytosol] => ADP [cytosol] + Cu2+ [cytosol] + proton [cytosol] + hydrogenphosphate [cytosol]. Copper transport via ABC system, periplasmatic, no gene assigned.
- ATP [cytosol] + Cu2+ [cytosol] + Water [cytosol] => ADP [cytosol] + Cu2+ [periplasm] + proton [cytosol] + hydrogenphosphate [cytosol]. Copper export via ATPase, periplasmatic, no gene assigned.
- cerivastatin-M1-glucuronide [extracellular space] <=> cerivastatin-M1-glucuronide [periplasm]. cerivastatin-M1-glucuronide diffusion extracellular to periplasm, no gene assigned.